A KEGG organism pathway
Organism: Leptospira biflexa serovar Patoc Patoc 1 (Ames) (Prokaryotes > Bacteria > Spirochaetota > Leptospira)
Genes are placed on KEGG's reference pathway by orthology. The organism may not use every step.

Reactions:
- UDP-glucose <=> UDP-glucuronate. UDP-glucose + H2O + 2 NAD+ <=> UDP-glucuronate + 2 NADH + 2 H+ (R00286, EC 1.1.1.22). Catalysed by UDPglucose 6-dehydrogenase: ugd (LBF_0904).
- D-Xylulose <=> D-Xylulose 5-phosphate. ATP + D-Xylulose <=> ADP + D-Xylulose 5-phosphate (R01639, EC 2.7.1.17). Catalysed by xylulokinase: LBF_0722.
- D-Glucose 1-phosphate => UDP-glucose. UTP + D-Glucose 1-phosphate <=> Diphosphate + UDP-glucose (R00289, EC 2.7.7.9). Catalysed by UTP--glucose-1-phosphate uridylyltransferase: LBF_4079.
- D-Ribulose 5-phosphate <=> D-Xylulose 5-phosphate (R01529, EC 5.1.3.1). Catalysed by ribulose-phosphate 3-epimerase: rpe (LBF_1609).
- D-Ribulose 1-phosphate <=> Glycerone phosphate + Glycolaldehyde (R12696, EC 4.1.2.17). Catalysed by L-fuculose-phosphate aldolase: LBF_1498.
- D-Ribitol 5-phosphate <=> CDP-ribitol. CTP + D-Ribitol 5-phosphate <=> Diphosphate + CDP-ribitol (R02921, EC 2.7.7.40). Catalysed by D-ribitol-5-phosphate cytidylyltransferase: ispD (LBF_1381).

Name of this pathway: Pentose and glucuronate interconversions - Leptospira biflexa serovar Patoc Patoc 1 (Ames)
KEGG pathway lbf00040
Class: Metabolism > Carbohydrate metabolism
